# Cardiolipin Biosynthesis CL(16:1(9Z)/20:5(5Z,8Z,11Z,14Z,17Z)/22:5(7Z,10Z,13Z,16Z,19Z)/16:1(9Z)) (SMP0211320)

Organism: Homo sapiens
Category: Metabolic

## Reactions among these elements
1. Dihydroxyacetone phosphate + NADH => Glycerol 3-phosphate + NAD; catalysed by Glycerol-3-phosphate dehydrogenase [NAD(+)], cytoplasmic (GPD1)
2. CDP-DG(16:1(9Z)/20:5(5Z,8Z,11Z,14Z,17Z)) + Glycerol 3-phosphate => PGP(16:1(9Z)/20:5(5Z,8Z,11Z,14Z,17Z)) + Cytidine monophosphate; catalysed by CDP-diacylglycerol--glycerol-3-phosphate 3-phosphatidyltransferase, mitochondrial
3. LysoPA(16:1(9Z)/0:0) + Eicosapentaenoyl-CoA => Coenzyme A + PA(16:1(9Z)/20:5(5Z,8Z,11Z,14Z,17Z)); catalysed by 1-Acyl-sn-glycerol-3-phosphate acyltransferase epsilon

## Proteins
Glycerol-3-phosphate dehydrogenase [NAD(+)], cytoplasmic (GPD1, P21695); 1-Acyl-sn-glycerol-3-phosphate acyltransferase epsilon (AGPAT5, Q9NUQ2); Phosphatidate cytidylyltransferase 2 (CDS2, O95674); CDP-diacylglycerol--glycerol-3-phosphate 3-phosphatidyltransferase, mitochondrial (PGS1, Q32NB8); Phosphatidylglycerophosphatase and protein-tyrosine phosphatase 1 (PTPMT1, Q8WUK0); Cardiolipin synthase (CRLS1, Q9UJA2); Glycerol-3-phosphate acyltransferase

## Genes in the diagram
GPAM

## Metabolites
CDP-DG(16:1(9Z)/20:5(5Z,8Z,11Z,14Z,17Z)); CDP-DG(22:5(7Z,10Z,13Z,16Z,19Z)/16:1(9Z)); Coenzyme A; Cytidine monophosphate; Cytidine triphosphate; Dihydroxyacetone phosphate; Eicosapentaenoyl-CoA; Glycerol 3-phosphate; Hydrogen Ion; LysoPA(16:1(9Z)/0:0); NAD; NADH; PA(16:1(9Z)/20:5(5Z,8Z,11Z,14Z,17Z)); PG(16:0/16:0); PGP(16:1(9Z)/20:5(5Z,8Z,11Z,14Z,17Z)); Phosphate; Pyrophosphate; Water

## Description
Cardiolipin (CL) is an important component of the inner mitochondrial membrane where it constitutes about 20% of the total lipid composition. It is essential for the optimal function of numerous enzymes that are involved in mitochondrial energy metabolism (Wikipedia). Cardiolipin biosynthesis occurs mainly in the mitochondria, but there also exists an alternative synthesis route for CDP-diacylglycerol that takes place in the endoplasmic reticulum. This second route may supplement this pathway. All membrane-localized enzymes are coloured dark green in the image. First, dihydroxyacetone phosphate (or glycerone phosphate) from glycolysis is used by the cytosolic enzyme glycerol-3-phosphate dehydrogenase [NAD(+)] to synthesize sn-glycerol 3-phosphate. Second, the mitochondrial outer membrane enzyme glycerol-3-phosphate acyltransferase esterifies an acyl-group to the sn-1 position of sn-glycerol 3-phosphate to form 1-acyl-sn-glycerol 3-phosphate (lysophosphatidic acid or LPA). Third, the enzyme 1-acyl-sn-glycerol-3-phosphate acyltransferase converts LPA into phosphatidic acid (PA or 1,2-diacyl-sn-glycerol 3-phosphate) by esterifying an acyl-group to the sn-2 position of the glycerol backbone. PA is then transferred to the inner mitochondrial membrane to continue cardiolipin synthesis. Fourth, magnesium-dependent phosphatidate cytidylyltransferase catalyzes the conversion of PA into CDP-diacylglycerol. Fifth, CDP-diacylglycerol--glycerol-3-phosphate 3-phosphatidyltransferase synthesizes phosphatidylglycerophosphate (PGP). Sixth, phosphatidylglycerophosphatase and protein-tyrosine phosphatase dephosphorylates PGP to form phosphatidylglycerol (PG). Last, cardiolipin synthase catalyzes the synthesis of cardiolipin by transferring a phosphatidyl group from a second CDP-diacylglycerol to PG. It requires a divalent metal cation cofactor.

## References
PMID 16678169, PMID 21173190, PMID 22409430, PMID 16460752, PMID 24549054, PMID 7772607, PMID 14702039, PMID 17974005